Ubiquinone and other terpenoid-quinone biosynthesis in Salinispora tropica (strain ATCC BAA-916 / DSM 44818 / CNB-440)
Subsystem of Path2Models BMID000000141604, a genome-scale metabolic model of Salinispora tropica (strain ATCC BAA-916 / DSM 44818 / CNB-440). It holds 17 reactions and 15 genes.
The model assigns no subsystems; reactions are grouped by the KEGG pathway of their KEGG reaction, so a group may be only a fragment of its pathway. Arrows are two-way because the pipeline did not curate directions.

reaction | equation | compartment | EC | gene rule | PMID
S-adenosyl-L-methionine:3-polyprenylcatechol 1-O-methyltransferase | H(+) + S-adenosyl-L-homocysteine + 2-Polyprenyl-6-methoxyphenol ⇌ S-adenosyl-L-methionine + 2-Polyprenyl-6-hydroxyphenol | intracellular | 2.1.1.222 | STROP_RS21515 [Strop_4266] | -
S-adenosyl-L-methionine:3-(all-trans-octaprenyl)benzene-1,2-diol 2-O-methyltransferase | H(+) + 2-methoxy-6-(all-trans-octaprenyl)phenol + S-adenosyl-L-homocysteine ⇌ S-adenosyl-L-methionine + 3-(all-trans-octaprenyl)benzene-1,2-diol | intracellular | 2.1.1.222, 2.1.1.64 | STROP_RS21515 [Strop_4266] | -
R04987 | 3-(all-trans-octaprenyl)benzene-1,2-diol + H2O + NADP(+) ⇌ H(+) + 2-octaprenylphenol + dioxygen + NADPH | intracellular | 1.14.13.- | - | -
3-octaprenyl-4-hydroxybenzoate carboxy-lyase | H(+) + 4-hydroxy-3-octaprenylbenzoate ⇌ CO(2) + 2-octaprenylphenol | intracellular | 4.1.1.- | STROP_RS20620 [Strop_4092] or STROP_RS20630 [Strop_4094] or MetaCyc_GI49_4145_MONOMER or MetaCyc_GI49_4147_MONOMER | -
4-hydroxy-3-polyprenylbenzoate carboxy-lyase | H(+) + 4-Hydroxy-3-polyprenylbenzoate ⇌ CO(2) + 2-Polyprenylphenol | intracellular | 4.1.1.- | STROP_RS20620 [Strop_4092] or STROP_RS20630 [Strop_4094] | -
4-Hydroxyphenylpyruvate:oxygen oxidoreductase (hydroxylating,decarboxylating) | CO(2) + homogentisate ⇌ 3-(4-hydroxyphenyl)pyruvate + dioxygen | intracellular | 1.13.11.27 | hppD [Strop_2727] or hppD [Strop_4250] or MetaCyc_GI49_2524_MONOMER or MetaCyc_GI49_2761_MONOMER or MetaCyc_GI49_4306_MONOMER | -
L-tyrosine:2-oxoglutarate aminotransferase | 2-oxoglutarate + L-tyrosine zwitterion ⇌ 3-(4-hydroxyphenyl)pyruvate + L-glutamate | intracellular | 2.6.1.1, 2.6.1.5, 2.6.1.57, 2.6.1.9 | STROP_RS16000 [Strop_3195] or hisC [Strop_4252] | -
R08781 | S-adenosyl-L-homocysteine + Ubiquinone ⇌ S-adenosyl-L-methionine + 2-Polyprenyl-3-methyl-5-hydroxy-6-methoxy-1,4-benzoquinone | intracellular | 2.1.1.114, 2.1.1.64 | STROP_RS21515 [Strop_4266] | -
R05614 | H(+) + S-adenosyl-L-homocysteine + Ubiquinone-8 ⇌ S-adenosyl-L-methionine + 5-hydroxy-6-methoxy-3-methyl-2-octaprenyl-1,4-benzoquinone | intracellular | 2.1.1.64 | STROP_RS21515 [Strop_4266] | -
R06859 | H(+) + Phylloquinone + S-adenosyl-L-homocysteine ⇌ S-adenosyl-L-methionine + demethylphylloquinone | intracellular | 2.1.1.163 | STROP_RS20495 [Strop_4067] | -
S-adenosyl-L-methione:demethylmenaquinone methyltransferase | H(+) + S-adenosyl-L-homocysteine + Menaquinone ⇌ S-adenosyl-L-methionine + 2-Demethylmenaquinone | intracellular | 2.1.1.163 | STROP_RS20495 [Strop_4067] | -
R08774 | S-adenosyl-L-homocysteine + 2-Polyprenyl-3-methyl-6-methoxy-1,4-benzoquinone ⇌ S-adenosyl-L-methionine + 2-Polyprenyl-6-methoxy-1,4-benzoquinone | intracellular | 2.1.1.201 | STROP_RS20495 [Strop_4067] | -
methyltransferase | H(+) + S-adenosyl-L-homocysteine + 2-Octaprenyl-3-methyl-6-methoxy-1,4-benzoquinone ⇌ S-adenosyl-L-methionine + 6-methoxy-2-octaprenyl-1,4-benzoquinone | intracellular | 2.1.1.163, 2.1.1.201 | STROP_RS20495 [Strop_4067] | -
NADH:menaquinone oxidoreductase | H(+) + NADH(2-) + Menaquinone ⇌ NAD(+) + Menaquinol | intracellular | 1.6.5.2 | STROP_RS07055 [Strop_1404] | -
NADH:phylloquinone oxidoreductase | H(+) + NADH(2-) + Phylloquinone ⇌ phyllohydroquinone + NAD(+) | intracellular | 1.6.5.2 | STROP_RS07055 [Strop_1404] | -
Polyisopentenylpyrolinate:4-hydroxybenzoate nonaprenyltransferase | H(+) + diphosphate(3-) + 4-Hydroxy-3-polyprenylbenzoate ⇌ 4-hydroxybenzoate + all-trans-Polyprenyl diphosphate | intracellular | 2.5.1.-, 2.5.1.39 | mqnP [Strop_4093] | -
all-trans-octaprenyl-diphosphate:4-hydroxybenzoate 3-octaprenyltransferase | 4-hydroxybenzoate + all-trans-Octaprenyl diphosphate ⇌ diphosphate(3-) + 4-hydroxy-3-octaprenylbenzoate | intracellular | 2.5.1.-, 2.5.1.39 | mqnP [Strop_4093] or MetaCyc_GI49_4323_MONOMER | -

Genes: STROP_RS21515, STROP_RS20620, STROP_RS20630, MetaCyc_GI49_4145_MONOMER, MetaCyc_GI49_4147_MONOMER, hppD, MetaCyc_GI49_2524_MONOMER, MetaCyc_GI49_2761_MONOMER, MetaCyc_GI49_4306_MONOMER, mqnP, MetaCyc_GI49_4323_MONOMER, STROP_RS20495, STROP_RS07055, STROP_RS16000, hisC